MAGs_co_5657 (ParkinsonLab/ChickenGIT_modeling): glycolysis III (from glucose)
Organism: an organism or community that the file does not name
33 reactions and 8 genes.

1. ATP:D-glucose 6-phosphotransferase, EC 2.7.1.1, 2.7.1.2
   D-Glucose + ATP => ADP + H+ + D-glucose-6-phosphate  (cytosol)

2. D-glucose-6-phosphate aldose-ketose-isomerase, EC 5.3.1.9
   D-glucose-6-phosphate <=> D-fructose-6-phosphate  (cytosol)
   Genes: MAGs_co_5657_fna3_110537_108996

3. ATP:D-fructose-6-phosphate 1-phosphotransferase, EC 2.7.1.11
   ATP + D-fructose-6-phosphate => ADP + H+ + D-fructose-1,6-bisphosphate  (cytosol)
   Genes: MAGs_co_5657_fna1_179265_180326

4. D-fructose-1,6-bisphosphate D-glyceraldehyde-3-phosphate-lyase (glycerone-phosphate-forming), EC 4.1.2.13, 4.1.2.7
   D-fructose-1,6-bisphosphate <=> Glyceraldehyde3-phosphate + Glycerone-phosphate  (cytosol)
   Genes: MAGs_co_5657_fna1_39886_38864

5. D-glyceraldehyde-3-phosphate aldose-ketose-isomerase, EC 5.3.1.1
   Glyceraldehyde3-phosphate <=> Glycerone-phosphate  (cytosol)
   Genes: MAGs_co_5657_fna2_273050_273796

6. Sedoheptulose 1,7-bisphosphate D-glyceraldehyde-3-phosphate-lyase, EC 4.1.2.13, 4.1.2.7
   Sedoheptulose 1,7-bisphosphate <=> Glycerone-phosphate + D-Erythrose4-phosphate  (cytosol)
   Genes: MAGs_co_5657_fna1_39886_38864

7. D-Fructose 1-phosphate D-glyceraldehyde-3-phosphate-lyase, EC 4.1.2.13, 4.1.2.7
   D-fructose-1-phosphate <=> Glycerone-phosphate + D-Glyceraldehyde  (cytosol)
   Genes: MAGs_co_5657_fna1_39886_38864

8. beta-D-fructose-1,6-bisphosphate D-glyceraldehyde-3-phosphate-lyase (glycerone-phosphate-forming), EC 4.1.2.13, 4.1.2.7
   1,6-di-O-phosphonato-beta-D-fructofuranose <=> Glyceraldehyde3-phosphate + Glycerone-phosphate  (cytosol)
   Genes: MAGs_co_5657_fna1_39886_38864

9. D-Glyceraldehyde-3-phosphate:NAD+ oxidoreductase(phosphorylating), EC 1.2.1.12
   Phosphate + NAD + Glyceraldehyde3-phosphate <=> H+ + NADH + 1,3-Bisphospho-D-glycerate  (cytosol)
   Genes: MAGs_co_5657_fna2_76912_75923

10. ATP:3-phospho-D-glycerate 1-phosphotransferase, EC 2.7.2.3
   ATP + 3-Phosphoglycerate <=> ADP + 1,3-Bisphospho-D-glycerate  (cytosol)
   Genes: MAGs_co_5657_fna2_75806_74610

11. CTP:D-fructose-6-phosphate 1-phosphotransferase, EC 2.7.1.11
   D-fructose-6-phosphate + CTP => H+ + CDP + D-fructose-1,6-bisphosphate  (cytosol)
   Genes: MAGs_co_5657_fna1_179265_180326

12. UTP:D-fructose-6-phosphate 1-phosphotransferase, EC 2.7.1.11
   D-fructose-6-phosphate + UTP => H+ + UDP + D-fructose-1,6-bisphosphate  (cytosol)
   Genes: MAGs_co_5657_fna1_179265_180326

13. ITP:D-fructose-6-phosphate 1-phosphotransferase, EC 2.7.1.11
   D-fructose-6-phosphate + ITP => H+ + D-fructose-1,6-bisphosphate + IDP  (cytosol)
   Genes: MAGs_co_5657_fna1_179265_180326

14. beta-D-Glucose 6-phosphate ketol-isomerase, EC 5.3.1.9
   beta-D-Glucose 6-phosphate <=> D-fructose-6-phosphate  (cytosol)
   Genes: MAGs_co_5657_fna3_110537_108996

15. alpha-D-Glucose 6-phosphate ketol-isomerase, EC 5.3.1.9
   D-glucose-6-phosphate <=> beta-D-Glucose 6-phosphate  (cytosol)
   Genes: MAGs_co_5657_fna3_110537_108996

16. 2-phospho-D-glycerate hydro-lyase (phosphoenolpyruvate-forming), EC 4.2.1.11
   2-Phospho-D-glycerate <=> H2O + Phosphoenolpyruvate  (cytosol)
   Genes: MAGs_co_5657_fna1_125527_126801

17. 2-Phospho-D-glycerate 2,3-phosphomutase, EC 5.4.2.12
   2-Phospho-D-glycerate <=> 3-Phosphoglycerate  (cytosol)
   Genes: MAGs_co_5657_fna1_81863_83380

18. ATP:beta-D-glucose 6-phosphotransferase, EC 2.7.1.1, 2.7.1.2
   ATP + beta-D-Glucose => ADP + H+ + beta-D-Glucose 6-phosphate  (cytosol)

19. ATP:Sedoheptulose 7-phosphate 1-phosphotransferase, EC 2.7.1.11
   ATP + Sedoheptulose7-phosphate => ADP + H+ + Sedoheptulose 1,7-bisphosphate  (cytosol)
   Genes: MAGs_co_5657_fna1_179265_180326

20. CTP:Sedoheptulose 7-phosphate 1-phosphotransferase, EC 2.7.1.11
   CTP + Sedoheptulose7-phosphate => H+ + CDP + Sedoheptulose 1,7-bisphosphate  (cytosol)
   Genes: MAGs_co_5657_fna1_179265_180326

21. UTP:Sedoheptulose 7-phosphate 1-phosphotransferase, EC 2.7.1.11
   UTP + Sedoheptulose7-phosphate => H+ + UDP + Sedoheptulose 1,7-bisphosphate  (cytosol)
   Genes: MAGs_co_5657_fna1_179265_180326

22. ITP:Sedoheptulose 7-phosphate 1-phosphotransferase, EC 2.7.1.11
   ITP + Sedoheptulose7-phosphate => H+ + IDP + Sedoheptulose 1,7-bisphosphate  (cytosol)
   Genes: MAGs_co_5657_fna1_179265_180326

23. ATP:D-tagatose-6-phosphate 1-phosphotransferase, EC 2.7.1.11
   ATP + D-Tagatose 6-phosphate => ADP + H+ + D-Tagatose 1,6-biphosphate  (cytosol)
   Genes: MAGs_co_5657_fna1_179265_180326

24. CTP:D-Tagatose 6-phosphate 1-phosphotransferase, EC 2.7.1.11
   CTP + D-Tagatose 6-phosphate => H+ + CDP + D-Tagatose 1,6-biphosphate  (cytosol)
   Genes: MAGs_co_5657_fna1_179265_180326

25. UTP:D-Tagatose 6-phosphate 1-phosphotransferase, EC 2.7.1.11
   UTP + D-Tagatose 6-phosphate => H+ + UDP + D-Tagatose 1,6-biphosphate  (cytosol)
   Genes: MAGs_co_5657_fna1_179265_180326

26. ITP:D-Tagatose 6-phosphate 1-phosphotransferase, EC 2.7.1.11
   ITP + D-Tagatose 6-phosphate => H+ + IDP + D-Tagatose 1,6-biphosphate  (cytosol)
   Genes: MAGs_co_5657_fna1_179265_180326

27. 3-Phospho-D-erythronate hydro-lyase, EC 4.2.1.11
   3-Phospho-D-erythronate <=> H2O + Phosphoenol-4-deoxy-3-tetrulosonate  (cytosol)
   Genes: MAGs_co_5657_fna1_125527_126801

28. ATP:alpha-D-glucose 6-phosphotransferase, EC 2.7.1.1, 2.7.1.2
   ATP + ALPHA-D-GLUCOSE => ADP + H+ + 6-O-phosphonato-alpha-D-glucopyranose  (cytosol)

29. alpha-D-Glucose 6-phosphate ketol-isomerase, EC 5.3.1.9
   6-O-phosphonato-alpha-D-glucopyranose <=> 6-O-phosphonato-beta-D-fructofuranose  (cytosol)
   Genes: MAGs_co_5657_fna3_110537_108996

30. CTP:D-fructose-6-phosphate 1-phosphotransferase, EC 2.7.1.11
   CTP + 6-O-phosphonato-beta-D-fructofuranose => H+ + CDP + 1,6-di-O-phosphonato-beta-D-fructofuranose  (cytosol)
   Genes: MAGs_co_5657_fna1_179265_180326

31. UTP:D-fructose-6-phosphate 1-phosphotransferase, EC 2.7.1.11
   UTP + 6-O-phosphonato-beta-D-fructofuranose => H+ + UDP + 1,6-di-O-phosphonato-beta-D-fructofuranose  (cytosol)
   Genes: MAGs_co_5657_fna1_179265_180326

32. ITP:D-fructose-6-phosphate 1-phosphotransferase, EC 2.7.1.11
   ITP + 6-O-phosphonato-beta-D-fructofuranose => H+ + IDP + 1,6-di-O-phosphonato-beta-D-fructofuranose  (cytosol)
   Genes: MAGs_co_5657_fna1_179265_180326

33. ATP:D-fructose-6-phosphate 1-phosphotransferase, EC 2.7.1.11
   ATP + 6-O-phosphonato-beta-D-fructofuranose => ADP + H+ + 1,6-di-O-phosphonato-beta-D-fructofuranose  (cytosol)
   Genes: MAGs_co_5657_fna1_179265_180326